# Biosynthesis of siderophore group nonribosomal peptides - Pseudomonas sp. JY-Q
KEGG pathway psjy01053
Organism: Pseudomonas sp. JY-Q (Prokaryotes > Bacteria > other Gammaproteobacteria > Pseudomonas)
Projected from a reference pathway through KEGG orthologs, so not all of it need apply to this organism.
Class: Metabolism > Metabolism of terpenoids and polyketides

Reactions:
* 2,3-Dihydroxybenzoate => Enterochelin. 6 ATP + 3 2,3-Dihydroxybenzoate + 3 L-Serine <=> Enterochelin + 6 AMP + 6 Diphosphate (R07644, EC 6.3.2.14). Catalysed by enterobactin synthetase component D / holo-[acyl-carrier protein] synthase: AA098_21205.
* Isochorismate => Salicylate. Isochorismate <=> Salicylate + Pyruvate (R06602, EC 4.2.99.21). Catalysed by isochorismate pyruvate lyase: AA098_09300.

Other genes on the map:
* /: holo-[acyl-carrier protein] synthase [EC:6.3.2.14 2.7.8.7]
